TCA cycle in an organism or community that the file does not name
Subsystem of 947_or_mb1_mdr_rdr_dp_mb2_lib_bz_fix (JorgeAEP/JorgeEspejel_MasterThesis), a genome-scale metabolic model of an organism or community that the file does not name. It holds 3 reactions and 4 genes.
The model file names no subsystems; reactions are grouped by the subsystem or pathway that their identifiers have in BiGG, VMH, KEGG or MetaCyc, so a group may be only a fragment of its pathway.

1. Pyruvate carboxylase, EC 6.4.1.1
   ATP + Bicarbonate + Pyruvate -> ADP + H+ + Oxaloacetate + Phosphate  (cytosol)
   Genes: BCAAOG_03111

2. Pyruvate dehydrogenase (dihydrolipoamide dehydrogenase) reversible, EC 1.8.1.4
   Dihydrolipoamide + NAD+ -> H+ + Lipoamide + NADH  (cytosol)
   Genes: BCAAOG_00419 or BCAAOG_02443

3. Oxoglutarate dehydrogenase (lipoamide), EC 1.2.4.2
   2-Oxoglutarate + H+ + Lipoamide <-> CO2 + S Succinyldihydrolipoamide  (cytosol)
   Genes: BCAAOG_02445

Genes: BCAAOG_02445, BCAAOG_03111, BCAAOG_00419, BCAAOG_02443